Path2Models BMID000000141520: Ethylbenzene degradation
Organism: Moraxella catarrhalis (strain RH4)
1 reaction and 1 gene.
The model assigns no subsystems; reactions are grouped by the KEGG pathway of their KEGG reaction, so a group may be only a fragment of its pathway. Arrows are two-way because the pipeline did not curate directions.

reaction | equation | compartment | EC | gene rule | PMID
R05506 | CoA + 3-oxo-3-phenylpropionyl-CoA <=> acetyl-CoA(4-) + benzoyl-CoA | intracellular | 2.3.1.-, 2.3.1.16 | MCR_0092 | -